lipid IVA biosynthesis (2,3-diamino-2,3-dideoxy-D-glucopyranose-containing) in an organism or community that the file does not name
Subsystem of HS (PaulineGHG/aucomana), a genome-scale metabolic model of an organism or community that the file does not name. It holds 5 reactions and 5 genes.

1. RXN2B4Q-49
   H2O + UDP-2-acetamido-2,3-dideoxy-3-{[(3R)-3-hydroxyhexadecanoyl]amino}-α-D-glucopyranose -> UDP-3-N-[(3R)-3-hydroxyhexanoyl]-α-3-amino-3-deoxy-D-glucosamine + acetate  (cytosol)
   Genes: CP000802_1_0102

2. UDP-3-O-[3-hydroxymyristoyl] glucosamine N-acyltransferase (RXN2B4Q-50)
   a (3R)-3-hydroxydodecanoyl-[acp] + UDP-3-N-[(3R)-3-hydroxyhexanoyl]-α-3-amino-3-deoxy-D-glucosamine -> UDP-2-N-[(3R)-3-hydroxydodecanoyl]-3-N-[(3R)-3-hydroxyhexanoyl]-α-3-amino-3-deoxy-D-glucosamine + a soluble [acyl-carrier protein] + H+  (cytosol)
   Genes: CP000802_1_0182

3. UDP-2,3-diacylglucosamine hydrolase (RXN2B4Q-51)
   UDP-2-N-[(3R)-3-hydroxydodecanoyl]-3-N-[(3R)-3-hydroxyhexanoyl]-α-3-amino-3-deoxy-D-glucosamine + H2O -> lipid X (Brucella) + UMP + 2 H+  (cytosol)
   Genes: CP000802_1_0599

4. lipid-A-disaccharide synthase (RXN2B4Q-52)
   lipid X (Brucella) + UDP-2-N-[(3R)-3-hydroxydodecanoyl]-3-N-[(3R)-3-hydroxyhexanoyl]-α-3-amino-3-deoxy-D-glucosamine -> dephospho-lipid IVA (Brucella) + UDP + H+  (cytosol)
   Genes: CP000802_1_0185

5. tetraacyldisaccharide 4'-kinase (RXN2B4Q-53)
   ATP + dephospho-lipid IVA (Brucella) -> ADP + H+ + lipid IVA (Brucella)  (cytosol)
   Genes: CP000802_1_1018